EhepatopenaeiTH1 (maureencarey/paradigm): Folate biosynthesis
Organism: an organism or community that the file does not name
3 reactions and 1 gene.
The model file names no subsystems; reactions are grouped by the subsystem or pathway that their identifiers have in BiGG, VMH, KEGG or MetaCyc, so a group may be only a fragment of its pathway.

- Folate + H+ + NADH => 7,8-Dihydrofolate + NAD+ in the cytosol. Dihydrofolate:NAD+ oxidoreductase (EC 1.5.1.3), encoded by EHP00_1098-t39_1-p1.
- Folate + 2 H+ + 2 NADH => 2 NAD+ + 5,6,7,8-Tetrahydrofolate in the cytosol. 5,6,7,8-Tetrahydrofolate:NAD+ oxidoreductase (EC 1.5.1.3), encoded by EHP00_1098-t39_1-p1.
- Folate + 2 H+ + 2 NADPH => 2 NADP+ + 5,6,7,8-Tetrahydrofolate in the cytosol. 5,6,7,8-Tetrahydrofolate:NADP+ oxidoreductase (EC 1.5.1.3), encoded by EHP00_1098-t39_1-p1.